One subsystem of EMBL GEMs Bacillus cytotoxicus NVH 391 98, a genome-scale metabolic model of Bacillus cytotoxicus NVH 391 98: 5 reactions and 4 genes.
The model file names no subsystems; reactions are grouped by the subsystem or pathway that their identifiers have in BiGG, VMH, KEGG or MetaCyc, so a group may be only a fragment of its pathway.

1. L-alanine dehydrogenase, EC 1.4.1.1
   L-Alanine + H2O + NAD+ -> H+ + NADH + Ammonium + Pyruvate  (cytosol)
   Genes: WP_012095758.1

2. Glutamate synthase (Ferredoxin)
   2-Oxoglutarate + L-Glutamine + 2 H+ + Ferredoxin (reduced form 4:2) -> 2 L-Glutamate + Ferredoxin (oxidized form 4:2)  (cytosol)
   Genes: WP_011983563.1

3. Ornithine transacetylase, EC 2.3.1.35
   N2-Acetyl-L-ornithine + L-Glutamate <-> N-Acetyl-L-glutamate + Ornithine  (cytosol)
   Genes: WP_011983698.1 or WP_012095288.1

4. Pyridoxal-5-phosphate synthase
   Glyceraldehyde 3-phosphate + L-Glutamine + Alpha-D-Ribose 5-phosphate -> L-Glutamate + H+ + 3 H2O + Phosphate + Pyridoxal 5'-phosphate  (cytosol)

5. Phosphoserine:homoserine phosphotransferase
   L-Homoserine + O-Phospho-L-serine -> O-Phospho-L-homoserine + L-Serine  (cytosol)

Subsystem: Amino Acid Metabolism